Biosynthesis of type II polyketide products in Burkholderia cenocepacia (strain AU 1054)
Subsystem of Path2Models BMID000000141218, a genome-scale metabolic model of Burkholderia cenocepacia (strain AU 1054). It holds 1 reaction and 13 genes.
The model assigns no subsystems; reactions are grouped by the KEGG pathway of their KEGG reaction, so a group may be only a fragment of its pathway. Arrows are two-way because the pipeline did not curate directions.

reaction | equation | compartment | EC | gene rule | PMID
FMNH2:NAD+ oxidoreductase | 2 H(+) + NADH(2-) + flavin mononucleotide <-> FMNH2 + NAD(+) | intracellular | 1.5.1.-, 1.5.1.29, 1.5.1.39, 1.5.1.41, 1.5.1.42 | Bcen_3190 or Bcen_5790 or MetaCyc_GHKX_3058_MONOMER or MetaCyc_GHKX_3360_MONOMER or MetaCyc_GHKX_3678_MONOMER or MetaCyc_GHKX_4168_MONOMER or MetaCyc_GHKX_4674_MONOMER or MetaCyc_GHKX_4976_MONOMER or MetaCyc_GHKX_5526_MONOMER or MetaCyc_GHKX_782_MONOMER or MetaCyc_GHKX_888_MONOMER or MetaCyc_GHKX_1510_MONOMER or MetaCyc_GHKX_3052_MONOMER | -

Genes: Bcen_3190, Bcen_5790, MetaCyc_GHKX_3058_MONOMER, MetaCyc_GHKX_3360_MONOMER, MetaCyc_GHKX_3678_MONOMER, MetaCyc_GHKX_4168_MONOMER, MetaCyc_GHKX_4674_MONOMER, MetaCyc_GHKX_4976_MONOMER, MetaCyc_GHKX_5526_MONOMER, MetaCyc_GHKX_782_MONOMER, MetaCyc_GHKX_888_MONOMER, MetaCyc_GHKX_1510_MONOMER, MetaCyc_GHKX_3052_MONOMER